One subsystem of E. coli iJR904 (bioasp/meneco-pp), a genome-scale metabolic model of an organism or community that the file does not name: 9 reactions.
The model file names no subsystems; reactions are grouped by the subsystem or pathway that their identifiers have in BiGG, VMH, KEGG or MetaCyc, so a group may be only a fragment of its pathway.

1. Phosphoserine transaminase, EC 2.6.1.52
   3-Phosphohydroxypyruvate + glu-L → 2-Oxoglutarate + pser-L  (cytosol)

2. Phosphoserine phosphatase (L-serine), EC 3.1.3.3
   H2O + pser-L → ser-L + Phosphate  (cytosol)

3. Glycine hydroxymethyltransferase, reversible, EC 2.1.2.1
   ser-L + 5,6,7,8-Tetrahydrofolate ⇌ 5,10-Methylenetetrahydrofolate + H2O + Glycine  (cytosol)

4. Glycine C-acetyltransferase, EC 2.3.1.29, 2.3.1.37
   Acetyl-CoA + Glycine ⇌ L-2-Amino-3-oxobutanoate + CoA  (cytosol)

5. L-serine dehydrogenase, EC 1.1.1.276
   NADP+ + ser-L ⇌ H+ + NADPH + 2-Aminomalonate semialdehyde  (cytosol)

6. Phospho-L-serine phosphatase (periplasmic), EC 3.1.3.3
   H2O + pser-L → Phosphate + ser-L  (periplasm)

7. Sarcosine oxidase, EC 1.5.3.1
   H2O + O2 + Sarcosine C3H7NO2 → Hydrogen peroxide + Formaldehyde + Glycine  (cytosol)

8. D-serine deaminase, EC 4.3.1.18
   ser-D → Pyruvate + Ammonium  (cytosol)

9. L-threonine dehydrogenase, EC 1.1.1.103
   NAD+ + thr-L → L-2-Amino-3-oxobutanoate + H+ + NADH  (cytosol)

Subsystem: Glycine and Serine Metabolism